# Metabolic pathways - Marilutibacter maris (part 4 of 7)
KEGG pathway lmb01100
Organism: Marilutibacter maris (Prokaryotes > Bacteria > other Gammaproteobacteria > Marilutibacter)
Derived from the reference map by orthology, which does not show that the pathway is active here.

KDO2-lipid A biosynthesis, Raetz pathway, LpxL-LpxM type (module M00060, partly present):
Step 1: UDP-N-acetyl-alpha-D-glucosamine <=> UDP-3-O-(3-hydroxytetradecanoyl)-N-acetylglucosamine. (3R)-3-Hydroxytetradecanoyl-[acyl-carrier protein] + UDP-N-acetyl-alpha-D-glucosamine <=> Acyl-carrier protein + UDP-3-O-(3-hydroxytetradecanoyl)-N-acetylglucosamine (R04567, EC 2.3.1.129). Catalysed by UDP-N-acetylglucosamine acyltransferase: C9I47_1104.
Step 2: UDP-3-O-(3-hydroxytetradecanoyl)-N-acetylglucosamine <=> UDP-3-O-(3-hydroxytetradecanoyl)-D-glucosamine. UDP-3-O-(3-hydroxytetradecanoyl)-N-acetylglucosamine + H2O <=> UDP-3-O-(3-hydroxytetradecanoyl)-D-glucosamine + Acetate (R04587, EC 3.5.1.108). Catalysed by UDP-3-O-[3-hydroxymyristoyl] N-acetylglucosamine deacetylase: C9I47_0772.
Step 3: UDP-3-O-(3-hydroxytetradecanoyl)-D-glucosamine <=> UDP-2,3-bis(3-hydroxytetradecanoyl)glucosamine. UDP-3-O-(3-hydroxytetradecanoyl)-D-glucosamine + (3R)-3-Hydroxytetradecanoyl-[acyl-carrier protein] <=> UDP-2,3-bis(3-hydroxytetradecanoyl)glucosamine + Acyl-carrier protein (R04550, EC 2.3.1.191). Catalysed by UDP-3-O-[3-hydroxymyristoyl] glucosamine N-acyltransferase: C9I47_1106.
Step 4: UDP-2,3-bis(3-hydroxytetradecanoyl)glucosamine <=> Lipid X. UDP-2,3-bis(3-hydroxytetradecanoyl)glucosamine + H2O <=> UMP + Lipid X (R04549, EC 3.6.1.54). Catalysed by UDP-2,3-diacylglucosamine hydrolase: C9I47_2264.
Step 5: UDP-2,3-bis(3-hydroxytetradecanoyl)glucosamine + Lipid X <=> Lipid A disaccharide. UDP-2,3-bis(3-hydroxytetradecanoyl)glucosamine + Lipid X <=> UDP + Lipid A disaccharide (R04606, EC 2.4.1.182). Catalysed by lipid-A-disaccharide synthase: C9I47_1103.
Step 6: Lipid A disaccharide <=> 2,3,2'3'-Tetrakis(3-hydroxytetradecanoyl)-D-glucosaminyl-1,6-beta-D-glucosamine 1,4'-bisphosphate. ATP + Lipid A disaccharide <=> ADP + 2,3,2'3'-Tetrakis(3-hydroxytetradecanoyl)-D-glucosaminyl-1,6-beta-D-glucosamine 1,4'-bisphosphate (R04657, EC 2.7.1.130). Catalysed by tetraacyldisaccharide 4'-kinase: C9I47_1715.
Step 7: 2,3,2'3'-Tetrakis(3-hydroxytetradecanoyl)-D-glucosaminyl-1,6-beta-D-glucosamine 1,4'-bisphosphate <=> 3-Deoxy-D-manno-octulosonyl-lipid IV(A). 2,3,2'3'-Tetrakis(3-hydroxytetradecanoyl)-D-glucosaminyl-1,6-beta-D-glucosamine 1,4'-bisphosphate + CMP-3-deoxy-D-manno-octulosonate <=> 3-Deoxy-D-manno-octulosonyl-lipid IV(A) + CMP (R04658, EC 2.4.99.12). Catalysed by 3-deoxy-D-manno-octulosonic-acid transferase: C9I47_2793.
Step 8: 3-Deoxy-D-manno-octulosonyl-lipid IV(A) <=> KDO2-lipid IVA. 3-Deoxy-D-manno-octulosonyl-lipid IV(A) + CMP-3-deoxy-D-manno-octulosonate <=> KDO2-lipid IVA + CMP (R05074, EC 2.4.99.13). Catalysed by 3-deoxy-D-manno-octulosonic-acid transferase: C9I47_2793.
Step 9: KDO2-lipid IVA <=> Lauroyl-KDO2-lipid IV(A). Dodecanoyl-[acyl-carrier protein] + KDO2-lipid IVA <=> Lauroyl-KDO2-lipid IV(A) + Acyl-carrier protein (R05146, EC 2.3.1.241). Catalysed by Kdo2-lipid IVA lauroyltransferase/acyltransferase: C9I47_0405, C9I47_2794.
Step 10: Lauroyl-KDO2-lipid IV(A) <=> KDO2-lipid A. Reaction R05075. No gene is listed for this step.

Reductive citrate cycle (Arnon-Buchanan cycle) (module M00173, partly present):
Step 1: Acetyl-CoA <=> Pyruvate. Reaction R01196 or R10866. No gene is listed for this step.
Step 2: Pyruvate <=> Phosphoenolpyruvate. ATP + Pyruvate + H2O <=> AMP + Phosphoenolpyruvate + Orthophosphate (R00199, EC 2.7.9.2). Catalysed by pyruvate, water dikinase: C9I47_1601.
Step 3: Phosphoenolpyruvate <=> Oxaloacetate. Orthophosphate + Oxaloacetate <=> H2O + Phosphoenolpyruvate + CO2 (R00345, EC 4.1.1.31). Catalysed by phosphoenolpyruvate carboxylase: C9I47_3004.
Step 4: Oxaloacetate <=> (S)-Malate. Reaction R00342 (C9I47_2301), as in step 10 of module M00009.
Step 5: (S)-Malate <=> Fumarate. Reaction R01082 (C9I47_1746, C9I47_1469), as in step 9 of module M00009.
Step 6: Fumarate <=> Succinate. Reaction R02164 (C9I47_1726, C9I47_1725, C9I47_1728, C9I47_1727), as in step 8 of module M00009.
Step 7: Succinate <=> Succinyl-CoA. Reaction R00405 (C9I47_2567, C9I47_2568), as in step 7 of module M00009.
Step 8: Succinyl-CoA <=> 2-Oxoglutarate. Reaction R01197. No gene is listed for this step.
Step 9: 2-Oxoglutarate <=> Isocitrate. Reaction R00267 (C9I47_0120), as in step 3 of module M00009.
Step 10: Isocitrate <=> cis-Aconitate. Reaction R01900 (C9I47_1548, C9I47_1547), as in step 2 of module M00009.
Step 11: cis-Aconitate <=> Citrate. Reaction R01325 (C9I47_1548, C9I47_1547), as in step 2 of module M00009.
Step 12: Citrate <=> (3S)-Citryl-CoA. Reaction R01322. No gene is listed for this step.
Step 13: (3S)-Citryl-CoA <=> Oxaloacetate + Acetyl-CoA. Reaction R00354. No gene is listed for this step.

Methionine salvage pathway (module M00034, partly present):
Step 1: L-Methionine <=> S-Adenosyl-L-methionine. Orthophosphate + Diphosphate + S-Adenosyl-L-methionine <=> ATP + L-Methionine + H2O (R00177, EC 2.5.1.6). Catalysed by S-adenosylmethionine synthetase: C9I47_2617.
Step 2: S-Adenosyl-L-methionine <=> S-Adenosylmethioninamine. S-Adenosyl-L-methionine + H+ <=> S-Adenosylmethioninamine + CO2 (R00178, EC 4.1.1.50). Catalysed by S-adenosylmethionine decarboxylase: C9I47_0671.
Step 3: S-Adenosylmethioninamine <=> 5'-Methylthioadenosine. S-Adenosylmethioninamine + Putrescine <=> 5'-Methylthioadenosine + Spermidine (R01920, EC 2.5.1.16). Catalysed by spermidine synthase: C9I47_0102, C9I47_3089.
Step 4: 5'-Methylthioadenosine <=> 5-Methylthio-D-ribose. Reaction R01401. No gene is listed for this step.
Step 5: 5-Methylthio-D-ribose <=> S-Methyl-5-thio-D-ribose 1-phosphate. Reaction R04143. No gene is listed for this step.
  Alternative to steps 4-5: 5'-Methylthioadenosine <=> S-Methyl-5-thio-D-ribose 1-phosphate. 5'-Methylthioadenosine + Orthophosphate <=> Adenine + S-Methyl-5-thio-D-ribose 1-phosphate (R01402, EC 2.4.2.28). Catalysed by purine-nucleoside/S-methyl-5'-thioadenosine phosphorylase / adenosine deaminase: C9I47_2560.
Step 6: S-Methyl-5-thio-D-ribose 1-phosphate <=> S-Methyl-5-thio-D-ribulose 1-phosphate (R04420, EC 5.3.1.23). Catalysed by methylthioribose-1-phosphate isomerase: C9I47_1451.
Step 7: S-Methyl-5-thio-D-ribulose 1-phosphate <=> 2,3-Diketo-5-methylthiopentyl-1-phosphate. S-Methyl-5-thio-D-ribulose 1-phosphate <=> 2,3-Diketo-5-methylthiopentyl-1-phosphate + H2O (R07392, EC 4.2.1.109). Catalysed by methylthioribulose-1-phosphate dehydratase: C9I47_1901.
Step 8: 2,3-Diketo-5-methylthiopentyl-1-phosphate <=> 2-Hydroxy-3-keto-5-methylthiopentenyl-1-phosphate. Reaction R07393. No gene is listed for this step.
Step 9: 2-Hydroxy-3-keto-5-methylthiopentenyl-1-phosphate <=> 1,2-Dihydroxy-5-(methylthio)pent-1-en-3-one. Reaction R07394. No gene is listed for this step.
  Alternative to steps 8-9: 2,3-Diketo-5-methylthiopentyl-1-phosphate <=> 1,2-Dihydroxy-5-(methylthio)pent-1-en-3-one. 2,3-Diketo-5-methylthiopentyl-1-phosphate + H2O <=> 1,2-Dihydroxy-5-(methylthio)pent-1-en-3-one + Orthophosphate (R07395, EC 3.1.3.77). Catalysed by enolase-phosphatase E1: C9I47_1903.
Step 10: 1,2-Dihydroxy-5-(methylthio)pent-1-en-3-one <=> 4-Methylthio-2-oxobutanoic acid. 1,2-Dihydroxy-5-(methylthio)pent-1-en-3-one + Oxygen <=> 4-Methylthio-2-oxobutanoic acid + Formate (R07364, EC 1.13.11.54). Catalysed by 1,2-dihydroxy-3-keto-5-methylthiopentene dioxygenase: C9I47_1902.
Step 11: 4-Methylthio-2-oxobutanoic acid => L-Methionine. Reaction R07396 or R12507. No gene is listed for this step.

Methionine biosynthesis, aspartate => homoserine => methionine (module M00017, partly present):
Step 1: L-Aspartate <=> 4-Phospho-L-aspartate. Reaction R00480 (C9I47_2775, C9I47_0891), as in step 1 of module M00016.
Step 2: 4-Phospho-L-aspartate <=> L-Aspartate 4-semialdehyde. Reaction R02291 (C9I47_1335), as in step 2 of module M00016.
Step 3: L-Aspartate 4-semialdehyde <=> L-Homoserine. Reaction R01773 (C9I47_0789, C9I47_2775), as in step 3 of module M00018. Alternatively: Reaction R01775 (C9I47_0789, C9I47_2775), as in step 3 of module M00018.
Step 4: L-Homoserine <=> O-Succinyl-L-homoserine. Succinyl-CoA + L-Homoserine <=> CoA + O-Succinyl-L-homoserine (R01777, EC 2.3.1.46). Catalysed by homoserine O-acetyltransferase/O-succinyltransferase: C9I47_0787, C9I47_1408.
Step 5: O-Succinyl-L-homoserine <=> L-Cystathionine. O-Succinyl-L-homoserine + L-Cysteine <=> L-Cystathionine + Succinate (R03260, EC 2.5.1.48). Catalysed by cystathionine gamma-synthase: C9I47_0788.
Step 6: From the product of step 3: L-Homoserine <=> O-Phospho-L-homoserine. Reaction R01771 (C9I47_2776), as in step 4 of module M00018.
Step 7: O-Phospho-L-homoserine <=> L-Cystathionine. Reaction R13363. No gene is listed for this step.
Step 8: L-Cystathionine <=> L-Homocysteine. Reaction R01286. No gene is listed for this step.
Step 9: L-Homocysteine <=> L-Methionine. 5-Methyltetrahydrofolate + L-Homocysteine <=> Tetrahydrofolate + L-Methionine (R00946, EC 2.1.1.13). Catalysed by 5-methyltetrahydrofolate--homocysteine methyltransferase: C9I47_1482, C9I47_1483.

C5 isoprenoid biosynthesis, non-mevalonate pathway (module M00096, partly present):
Step 1: D-Glyceraldehyde 3-phosphate + Pyruvate <=> 1-Deoxy-D-xylulose 5-phosphate. Pyruvate + D-Glyceraldehyde 3-phosphate <=> 1-Deoxy-D-xylulose 5-phosphate + CO2 (R05636, EC 2.2.1.7). Catalysed by 1-deoxy-D-xylulose-5-phosphate synthase: C9I47_1007.
Step 2: 1-Deoxy-D-xylulose 5-phosphate <=> 2-C-Methyl-D-erythritol 4-phosphate. 2-C-Methyl-D-erythritol 4-phosphate + NADP+ <=> 1-Deoxy-D-xylulose 5-phosphate + NADPH + H+ (R05688, EC 1.1.1.267). Catalysed by 1-deoxy-D-xylulose-5-phosphate reductoisomerase: C9I47_1109.
Step 3: 2-C-Methyl-D-erythritol 4-phosphate <=> 4-(Cytidine 5'-diphospho)-2-C-methyl-D-erythritol. 2-C-Methyl-D-erythritol 4-phosphate + CTP <=> 4-(Cytidine 5'-diphospho)-2-C-methyl-D-erythritol + Diphosphate (R05633, EC 2.7.7.60). Catalysed by 2-C-methyl-D-erythritol 4-phosphate cytidylyltransferase: C9I47_2157.
Step 4: 4-(Cytidine 5'-diphospho)-2-C-methyl-D-erythritol <=> 2-Phospho-4-(cytidine 5'-diphospho)-2-C-methyl-D-erythritol. 4-(Cytidine 5'-diphospho)-2-C-methyl-D-erythritol + ATP <=> 2-Phospho-4-(cytidine 5'-diphospho)-2-C-methyl-D-erythritol + ADP (R05634, EC 2.7.1.148). Catalysed by 4-diphosphocytidyl-2-C-methyl-D-erythritol kinase: C9I47_2361.
Step 5: 2-Phospho-4-(cytidine 5'-diphospho)-2-C-methyl-D-erythritol <=> 2-C-Methyl-D-erythritol 2,4-cyclodiphosphate. 2-Phospho-4-(cytidine 5'-diphospho)-2-C-methyl-D-erythritol <=> 2-C-Methyl-D-erythritol 2,4-cyclodiphosphate + CMP (R05637, EC 4.6.1.12). Catalysed by 2-C-methyl-D-erythritol 2,4-cyclodiphosphate synthase: C9I47_2156.
Step 6: 2-C-Methyl-D-erythritol 2,4-cyclodiphosphate <=> 1-Hydroxy-2-methyl-2-butenyl 4-diphosphate. 2-C-Methyl-D-erythritol 2,4-cyclodiphosphate + 2 Reduced ferredoxin <=> 1-Hydroxy-2-methyl-2-butenyl 4-diphosphate + H2O + 2 Oxidized ferredoxin (R08689, EC 1.17.7.1). Catalysed by (E)-4-hydroxy-3-methylbut-2-enyl-diphosphate synthase: C9I47_1987. Alternatively: 1-Hydroxy-2-methyl-2-butenyl 4-diphosphate + H2O + Oxidized flavodoxin <=> 2-C-Methyl-D-erythritol 2,4-cyclodiphosphate + Reduced flavodoxin (R10859, EC 1.17.7.3). Catalysed by (E)-4-hydroxy-3-methylbut-2-enyl-diphosphate synthase: C9I47_1987.
Step 7: 1-Hydroxy-2-methyl-2-butenyl 4-diphosphate <=> Isopentenyl diphosphate. 1-Hydroxy-2-methyl-2-butenyl 4-diphosphate + 2 Reduced ferredoxin + 2 H+ <=> Isopentenyl diphosphate + 2 Oxidized ferredoxin + H2O (R05884, EC 1.17.7.4). Catalysed by 4-hydroxy-3-methylbut-2-en-1-yl diphosphate reductase: C9I47_1188.
Step 8: Isopentenyl diphosphate <=> Dimethylallyl diphosphate. Reaction R01123. No gene is listed for this step.

Ubiquinone biosynthesis, prokaryotes, chorismate (+ polyprenyl-PP) => ubiquinol (module M00117, partly present):
Step 1: Chorismate <=> 4-Hydroxybenzoate. 4-Hydroxybenzoate + Pyruvate <=> Chorismate (R01302, EC 4.1.3.40). Catalysed by chorismate lyase / 3-hydroxybenzoate synthase: C9I47_0288.
Step 2: 4-Hydroxybenzoate + all-trans-Polyprenyl diphosphate <=> 4-Hydroxy-3-polyprenylbenzoate. all-trans-Polyprenyl diphosphate + 4-Hydroxybenzoate <=> 4-Hydroxy-3-polyprenylbenzoate + Diphosphate (R05000, EC 2.5.1.39). Catalysed by 4-hydroxybenzoate polyprenyltransferase: C9I47_0264.
Step 3: 4-Hydroxy-3-polyprenylbenzoate <=> 2-Polyprenylphenol. Reaction R04985. No gene is listed for this step.
Step 4: 2-Polyprenylphenol <=> 2-Polyprenyl-6-hydroxyphenol. Reaction R08768. No gene is listed for this step.
Step 5: 2-Polyprenyl-6-hydroxyphenol <=> 2-Polyprenyl-6-methoxyphenol. 2-Polyprenyl-6-hydroxyphenol + S-Adenosyl-L-methionine <=> 2-Polyprenyl-6-methoxyphenol + S-Adenosyl-L-homocysteine (R08769, EC 2.1.1.222). Catalysed by 2-polyprenyl-6-hydroxyphenyl methylase / 3-demethylubiquinone-9 3-methyltransferase: C9I47_1945.
Step 6: 2-Polyprenyl-6-methoxyphenol <=> 2-Methoxy-6-all-trans-polyprenyl-1,4-benzoquinol. 2-Polyprenyl-6-methoxyphenol + Oxygen <=> 2-Methoxy-6-all-trans-polyprenyl-1,4-benzoquinol + H2O (R12658, EC 1.14.13.-). Catalysed by 2-octaprenyl-6-methoxyphenol hydroxylase: C9I47_2441.
Step 7: 2-Methoxy-6-all-trans-polyprenyl-1,4-benzoquinol <=> 5-Methoxy-2-methyl-3-(all-trans-polyprenyl)benzene-1,4-diol. S-Adenosyl-L-methionine + 2-Methoxy-6-all-trans-polyprenyl-1,4-benzoquinol <=> S-Adenosyl-L-homocysteine + 5-Methoxy-2-methyl-3-(all-trans-polyprenyl)benzene-1,4-diol (R09737, EC 2.1.1.201). Catalysed by demethylmenaquinone methyltransferase / 2-methoxy-6-polyprenyl-1,4-benzoquinol methylase: C9I47_0480.
Step 8: 5-Methoxy-2-methyl-3-(all-trans-polyprenyl)benzene-1,4-diol <=> 3-Demethylubiquinol. 5-Methoxy-2-methyl-3-(all-trans-polyprenyl)benzene-1,4-diol + Reduced acceptor + Oxygen <=> 3-Demethylubiquinol + Acceptor + H2O (R12067, EC 1.14.99.60). Catalysed by 3-demethoxyubiquinol 3-hydroxylase: C9I47_2440; 3-demethoxyubiquinol 3-hydroxylase: C9I47_0672.
Step 9: 3-Demethylubiquinol <=> Ubiquinol. S-Adenosyl-L-methionine + 3-Demethylubiquinol <=> S-Adenosyl-L-homocysteine + Ubiquinol (R12657, EC 2.1.1.64). Catalysed by 2-polyprenyl-6-hydroxyphenyl methylase / 3-demethylubiquinone-9 3-methyltransferase: C9I47_1945.

NAD biosynthesis, tryptophan => quinolinate => NAD (module M00912, partly present):
Step 1: L-Tryptophan <=> L-Formylkynurenine. L-Tryptophan + Oxygen <=> L-Formylkynurenine (R00678, EC 1.13.11.11). Catalysed by tryptophan 2,3-dioxygenase: C9I47_0629.
Step 2: L-Formylkynurenine <=> L-Kynurenine. Reaction R01959. No gene is listed for this step.
Step 3: L-Kynurenine <=> 3-Hydroxy-L-kynurenine. L-Kynurenine + Oxygen + NADPH + H+ <=> 3-Hydroxy-L-kynurenine + NADP+ + H2O (R01960, EC 1.14.13.9). Catalysed by kynurenine 3-monooxygenase: C9I47_1494.
Step 4: 3-Hydroxy-L-kynurenine <=> 3-Hydroxyanthranilate. 3-Hydroxy-L-kynurenine + H2O <=> 3-Hydroxyanthranilate + L-Alanine (R02668, EC 3.7.1.3). Catalysed by kynureninase: C9I47_1495.
Step 5: 3-Hydroxyanthranilate <=> 2-Amino-3-carboxymuconate semialdehyde. 3-Hydroxyanthranilate + Oxygen <=> 2-Amino-3-carboxymuconate semialdehyde (R02665, EC 1.13.11.6). Catalysed by 3-hydroxyanthranilate 3,4-dioxygenase: C9I47_1498.
Step 6: 2-Amino-3-carboxymuconate semialdehyde <=> Quinolinate. Quinolinate + H2O <=> 2-Amino-3-carboxymuconate semialdehyde (R04293). Non-enzymatic.
Step 7: Quinolinate <=> Nicotinate D-ribonucleotide. Nicotinate D-ribonucleotide + Diphosphate + CO2 <=> Quinolinate + 5-Phospho-alpha-D-ribose 1-diphosphate (R03348, EC 2.4.2.19). Catalysed by nicotinate-nucleotide pyrophosphorylase (carboxylating): C9I47_0936.
Step 8: Nicotinate D-ribonucleotide <=> Deamino-NAD+. ATP + Nicotinate D-ribonucleotide <=> Diphosphate + Deamino-NAD+ (R03005, EC 2.7.7.1). Catalysed by bifunctional NMN adenylyltransferase/nudix hydrolase: C9I47_0356.
Step 9: Deamino-NAD+ <=> NAD+. ATP + Deamino-NAD+ + L-Glutamine + H2O <=> AMP + Diphosphate + NAD+ + L-Glutamate (R00257, EC 6.3.5.1). Catalysed by NAD+ synthase (glutamine-hydrolysing): C9I47_2564.

De novo pyrimidine biosynthesis, glutamine (+ PRPP) => UMP (module M00051, partly present):
Step 1: L-Glutamine <=> Carbamoyl phosphate. 2 ATP + L-Glutamine + HCO3- + H2O <=> 2 ADP + Orthophosphate + L-Glutamate + Carbamoyl phosphate (R00575, EC 6.3.5.5). Catalysed by carbamoyl-phosphate synthase large subunit: C9I47_1536; carbamoyl-phosphate synthase small subunit: C9I47_1535.
Step 2: Carbamoyl phosphate <=> N-Carbamoyl-L-aspartate. Carbamoyl phosphate + L-Aspartate <=> Orthophosphate + N-Carbamoyl-L-aspartate (R01397, EC 2.1.3.2). Catalysed by aspartate carbamoyltransferase catalytic subunit: C9I47_0822.
Step 3: N-Carbamoyl-L-aspartate <=> (S)-Dihydroorotate. (S)-Dihydroorotate + H2O <=> N-Carbamoyl-L-aspartate (R01993, EC 3.5.2.3). Catalysed by dihydroorotase: C9I47_1938.
Step 4: (S)-Dihydroorotate <=> Orotate. (S)-Dihydroorotate + Quinone <=> Orotate + Hydroquinone (R01868, EC 1.3.5.2). Catalysed by dihydroorotate dehydrogenase: C9I47_1978.
Step 5: Orotate + 5-Phospho-alpha-D-ribose 1-diphosphate <=> Orotidine 5'-phosphate. Orotidine 5'-phosphate + Diphosphate <=> Orotate + 5-Phospho-alpha-D-ribose 1-diphosphate (R01870, EC 2.4.2.10). Catalysed by orotate phosphoribosyltransferase: C9I47_3074.
Step 6: Orotidine 5'-phosphate <=> UMP. Orotidine 5'-phosphate <=> UMP + CO2 (R00965, EC 4.1.1.23). Catalysed by orotidine-5'-phosphate decarboxylase: C9I47_0739.

Tryptophan metabolism, tryptophan => kynurenine => 2-aminomuconate (module M00038, partly present):
Step 1: L-Tryptophan <=> L-Formylkynurenine. Reaction R00678 (C9I47_0629), as in step 1 of module M00912.
Step 2: L-Formylkynurenine <=> L-Kynurenine. Reaction R01959. No gene is listed for this step.
Step 3: L-Kynurenine <=> 3-Hydroxy-L-kynurenine. Reaction R01960 (C9I47_1494), as in step 3 of module M00912.
Step 4: 3-Hydroxy-L-kynurenine <=> 3-Hydroxyanthranilate. Reaction R02668 (C9I47_1495), as in step 4 of module M00912.
Step 5: 3-Hydroxyanthranilate <=> 2-Amino-3-carboxymuconate semialdehyde. Reaction R02665 (C9I47_1498), as in step 5 of module M00912.
Step 6: 2-Amino-3-carboxymuconate semialdehyde <=> 2-Aminomuconate semialdehyde. 2-Amino-3-carboxymuconate semialdehyde <=> 2-Aminomuconate semialdehyde + CO2 (R04323, EC 4.1.1.45). Catalysed by aminocarboxymuconate-semialdehyde decarboxylase: C9I47_1496.
Step 7: 2-Aminomuconate semialdehyde <=> 2-Aminomuconate. 2-Aminomuconate semialdehyde + NAD+ + H2O <=> 2-Aminomuconate + H+ + NADH (R03889, EC 1.2.1.32). Catalysed by aminomuconate-semialdehyde/2-hydroxymuconate-6-semialdehyde dehydrogenase: C9I47_1501.

Thiamine biosynthesis, prokaryotes, AIR (+ DXP/tyrosine) => TMP/TPP (module M00127, partly present):
Step 1: Sulfur-carrier protein <=> Adenylyl-[sulfur-carrier protein]. Reaction R07459. No gene is listed for this step.
Step 2: Adenylyl-[sulfur-carrier protein] <=> Thiocarboxy-[sulfur-carrier protein]. Reaction R07461. No gene is listed for this step.
Step 3: New starting compound: L-Tyrosine <=> Iminoglycine. Reaction R10246. No gene is listed for this step.
Step 4: 1-Deoxy-D-xylulose 5-phosphate + Iminoglycine + Thiocarboxy-[sulfur-carrier protein] <=> 2-[(2R,5Z)-2-Carboxy-4-methylthiazol-5(2H)-ylidene]ethyl phosphate. 1-Deoxy-D-xylulose 5-phosphate + Iminoglycine + Thiocarboxy-[sulfur-carrier protein] <=> 2-[(2R,5Z)-2-Carboxy-4-methylthiazol-5(2H)-ylidene]ethyl phosphate + Sulfur-carrier protein + 2 H2O (R10247, EC 2.8.1.10). Catalysed by thiazole synthase: C9I47_2636.
Step 5: 2-[(2R,5Z)-2-Carboxy-4-methylthiazol-5(2H)-ylidene]ethyl phosphate <=> 2-(2-Carboxy-4-methylthiazol-5-yl)ethyl phosphate. Reaction R09977. No gene is listed for this step.
Step 6: New starting compound: Aminoimidazole ribotide <=> 4-Amino-2-methyl-5-(phosphooxymethyl)pyrimidine. Aminoimidazole ribotide + S-Adenosyl-L-methionine <=> 4-Amino-2-methyl-5-(phosphooxymethyl)pyrimidine + 5'-Deoxyadenosine + L-Methionine + Formate + CO (R03472, EC 4.1.99.17). Catalysed by phosphomethylpyrimidine synthase: C9I47_2771.
Step 7: 4-Amino-2-methyl-5-(phosphooxymethyl)pyrimidine <=> 4-Amino-5-hydroxymethyl-2-methylpyrimidine diphosphate. ATP + 4-Amino-2-methyl-5-(phosphooxymethyl)pyrimidine <=> ADP + 4-Amino-5-hydroxymethyl-2-methylpyrimidine diphosphate (R04509, EC 2.7.4.7). Catalysed by hydroxymethylpyrimidine/phosphomethylpyrimidine kinase: C9I47_2022.
Step 8: 4-Amino-5-hydroxymethyl-2-methylpyrimidine diphosphate + 2-(2-Carboxy-4-methylthiazol-5-yl)ethyl phosphate <=> Thiamin monophosphate. 4-Amino-5-hydroxymethyl-2-methylpyrimidine diphosphate + 2-(2-Carboxy-4-methylthiazol-5-yl)ethyl phosphate <=> Thiamin monophosphate + Diphosphate + CO2 (R10712, EC 2.5.1.3). Catalysed by thiamine-phosphate pyrophosphorylase: C9I47_2750.
Step 9: Thiamin monophosphate <=> Thiamin diphosphate. ATP + Thiamin monophosphate <=> ADP + Thiamin diphosphate (R00617, EC 2.7.4.16). Catalysed by thiamine-monophosphate kinase: C9I47_0751.

Tyrosine degradation, tyrosine => homogentisate (module M00044, partly present):
Step 1: L-Tyrosine <=> 3-(4-Hydroxyphenyl)pyruvate. L-Tyrosine + 2-Oxoglutarate <=> 3-(4-Hydroxyphenyl)pyruvate + L-Glutamate (R00734, EC 2.6.1.1, 2.6.1.9). Catalysed by aspartate aminotransferase: C9I47_2303; histidinol-phosphate aminotransferase: C9I47_1686, C9I47_1912.
Step 2: 3-(4-Hydroxyphenyl)pyruvate <=> Homogentisate. 3-(4-Hydroxyphenyl)pyruvate + Oxygen <=> Homogentisate + CO2 (R02521, EC 1.13.11.27). Catalysed by 4-hydroxyphenylpyruvate dioxygenase: C9I47_0634.
Step 3: Homogentisate <=> 4-Maleylacetoacetate. Homogentisate + Oxygen <=> 4-Maleylacetoacetate (R02519, EC 1.13.11.5). Catalysed by homogentisate 1,2-dioxygenase: C9I47_0635.
Step 4: 4-Maleylacetoacetate <=> 4-Fumarylacetoacetate (R03181, EC 5.2.1.2). Catalysed by maleylacetoacetate isomerase: C9I47_0682.
Step 5: 4-Fumarylacetoacetate <=> Acetoacetate + Fumarate. Acetoacetate + Fumarate <=> 4-Fumarylacetoacetate + H2O (R01364, EC 3.7.1.2). Catalysed by fumarylacetoacetate (FAA) hydrolase: C9I47_0681.

Pyridoxal phosphate biosynthesis, erythrose-4P => pyridoxal-P (module M00124, partly present):
Step 1: D-Erythrose 4-phosphate <=> 4-Phospho-D-erythronate. Reaction R01825. No gene is listed for this step.
Step 2: 4-Phospho-D-erythronate <=> 2-Oxo-3-hydroxy-4-phosphobutanoate. Reaction R04210. No gene is listed for this step.
Step 3: 2-Oxo-3-hydroxy-4-phosphobutanoate <=> O-Phospho-4-hydroxy-L-threonine. O-Phospho-4-hydroxy-L-threonine + 2-Oxoglutarate <=> 2-Oxo-3-hydroxy-4-phosphobutanoate + L-Glutamate (R05085, EC 2.6.1.52). Catalysed by phosphoserine aminotransferase: C9I47_1688.
Step 4: O-Phospho-4-hydroxy-L-threonine <=> 2-Amino-3-oxo-4-phosphonooxybutyrate. O-Phospho-4-hydroxy-L-threonine + NAD+ <=> 2-Amino-3-oxo-4-phosphonooxybutyrate + NADH + H+ (R05681, EC 1.1.1.262). Catalysed by 4-hydroxythreonine-4-phosphate dehydrogenase: C9I47_2448.
Step 5: 2-Amino-3-oxo-4-phosphonooxybutyrate <=> 3-Amino-2-oxopropyl phosphate. 2-Amino-3-oxo-4-phosphonooxybutyrate <=> 3-Amino-2-oxopropyl phosphate + CO2 (R07406, EC 1.1.1.262). Catalysed by 4-hydroxythreonine-4-phosphate dehydrogenase: C9I47_2448.
Step 6: 3-Amino-2-oxopropyl phosphate <=> Pyridoxine phosphate. 3-Amino-2-oxopropyl phosphate + 1-Deoxy-D-xylulose 5-phosphate <=> Pyridoxine phosphate + Orthophosphate + 2 H2O (R05838, EC 2.6.99.2). Catalysed by pyridoxine 5-phosphate synthase: C9I47_0013.
Step 7: Pyridoxine phosphate <=> Pyridoxal phosphate. Pyridoxine phosphate + Oxygen <=> Hydrogen peroxide + Pyridoxal phosphate (R00278, EC 1.4.3.5). Catalysed by pyridoxamine 5'-phosphate oxidase: C9I47_0809.

Pantothenate biosynthesis, valine/L-aspartate => pantothenate (module M00119, partly present):
Step 1: L-Valine <=> 3-Methyl-2-oxobutanoic acid. Reaction R01214 (C9I47_0991, C9I47_2627, C9I47_2782), as in step 5 of module M00019.
Step 2: 3-Methyl-2-oxobutanoic acid <=> 2-Dehydropantoate. 5,10-Methylenetetrahydrofolate + 3-Methyl-2-oxobutanoic acid + H2O <=> Tetrahydrofolate + 2-Dehydropantoate (R01226, EC 2.1.2.11). Catalysed by 3-methyl-2-oxobutanoate hydroxymethyltransferase: C9I47_2009.
Step 3: 2-Dehydropantoate <=> (R)-Pantoate. Reaction R02472. No gene is listed for this step.
Step 4: New starting compound: L-Aspartate <=> beta-Alanine. L-Aspartate <=> beta-Alanine + CO2 (R00489, EC 4.1.1.11). Catalysed by aspartate 1-decarboxylase: C9I47_2007.
Step 5: (R)-Pantoate + beta-Alanine <=> Pantothenate. ATP + (R)-Pantoate + beta-Alanine <=> AMP + Diphosphate + Pantothenate (R02473, EC 6.3.2.1). Catalysed by pantoate--beta-alanine ligase: C9I47_2008.

Adenine ribonucleotide degradation, AMP => Urate (module M00958, partly present):
Step 1: AMP <=> IMP. Reaction R00181. No gene is listed for this step.
Step 2: IMP <=> Inosine. IMP + H2O <=> Inosine + Orthophosphate (R01126, EC 3.1.3.5). Catalysed by 5'-nucleotidase: C9I47_1488; 5'/3'-nucleotidase: C9I47_2152.
Step 3: From the substrate of step 1: AMP <=> Adenosine. AMP + H2O <=> Adenosine + Orthophosphate (R00183, EC 3.1.3.5). Catalysed by 5'-nucleotidase: C9I47_1488; 5'/3'-nucleotidase: C9I47_2152.
Step 4: Adenosine <=> Inosine. Adenosine + H2O <=> Inosine + Ammonia (R01560, EC 3.5.4.4). Catalysed by purine-nucleoside/S-methyl-5'-thioadenosine phosphorylase / adenosine deaminase: C9I47_2560.
Step 5: Inosine <=> Hypoxanthine. Inosine + Orthophosphate <=> Hypoxanthine + alpha-D-Ribose 1-phosphate (R01863, EC 2.4.2.1). Catalysed by purine-nucleoside/S-methyl-5'-thioadenosine phosphorylase / adenosine deaminase: C9I47_2560.
Step 6: Hypoxanthine <=> Xanthine. Reaction R01768 or R01769. No gene is listed for this step.
Step 7: Xanthine <=> Urate. Reaction R02103 or R02107. No gene is listed for this step.

C1-unit interconversion, prokaryotes (module M00140, partly present):
Step 1: Tetrahydrofolate <=> 5,10-Methylenetetrahydrofolate. 5,10-Methylenetetrahydrofolate + Glycine + H2O <=> Tetrahydrofolate + L-Serine (R00945, EC 2.1.2.1). Catalysed by glycine hydroxymethyltransferase: C9I47_0743.
Step 2: 5,10-Methylenetetrahydrofolate <=> 5,10-Methenyltetrahydrofolate. 5,10-Methylenetetrahydrofolate + NADP+ <=> 5,10-Methenyltetrahydrofolate + NADPH (R01220, EC 1.5.1.5). Catalysed by methylenetetrahydrofolate dehydrogenase (NADP+) / methenyltetrahydrofolate cyclohydrolase: C9I47_1612.
Step 3: 5,10-Methenyltetrahydrofolate <=> 10-Formyltetrahydrofolate. 5,10-Methenyltetrahydrofolate + H2O <=> 10-Formyltetrahydrofolate + H+ (R01655, EC 3.5.4.9). Catalysed by methylenetetrahydrofolate dehydrogenase (NADP+) / methenyltetrahydrofolate cyclohydrolase: C9I47_1612.
Step 4: 10-Formyltetrahydrofolate <=> Tetrahydrofolate. Reaction R00943. No gene is listed for this step.

Isoleucine biosynthesis, pyruvate => 2-oxobutanoate (module M00535, partly present):
Step 1: Pyruvate <=> (R)-2-Methylmalate. Reaction R07399. No gene is listed for this step.
Step 2: (R)-2-Methylmalate <=> 2-Methylmaleate. (R)-2-Methylmalate <=> 2-Methylmaleate + H2O (R03896, EC 4.2.1.35). Catalysed by 3-isopropylmalate/(R)-2-methylmalate dehydratase large subunit: C9I47_2785; 3-isopropylmalate/(R)-2-methylmalate dehydratase small subunit: C9I47_2786.
Step 3: 2-Methylmaleate <=> D-erythro-3-Methylmalate. 2-Methylmaleate + H2O <=> D-erythro-3-Methylmalate (R03898, EC 4.2.1.35). Catalysed by 3-isopropylmalate/(R)-2-methylmalate dehydratase large subunit: C9I47_2785; 3-isopropylmalate/(R)-2-methylmalate dehydratase small subunit: C9I47_2786.
Step 4: D-erythro-3-Methylmalate <=> 2-Oxobutanoate. 2-Oxobutanoate + CO2 + NADH + H+ <=> D-erythro-3-Methylmalate + NAD+ (R00994, EC 1.1.1.85). Catalysed by 3-isopropylmalate dehydrogenase: C9I47_2787.

Thiamine salvage pathway, HMP/HET => TMP (module M00899, partly present):
Step 1: 5-(2-Hydroxyethyl)-4-methylthiazole <=> 4-Methyl-5-(2-phosphooxyethyl)thiazole. Reaction R04448. No gene is listed for this step.
Step 2: New starting compound: 4-Amino-5-hydroxymethyl-2-methylpyrimidine <=> 4-Amino-2-methyl-5-(phosphooxymethyl)pyrimidine. ATP + 4-Amino-5-hydroxymethyl-2-methylpyrimidine <=> ADP + 4-Amino-2-methyl-5-(phosphooxymethyl)pyrimidine (R03471, EC 2.7.1.49). Catalysed by hydroxymethylpyrimidine/phosphomethylpyrimidine kinase: C9I47_2022.
Step 3: 4-Amino-2-methyl-5-(phosphooxymethyl)pyrimidine <=> 4-Amino-5-hydroxymethyl-2-methylpyrimidine diphosphate. Reaction R04509 (C9I47_2022), as in step 7 of module M00127.
Step 4: 4-Amino-5-hydroxymethyl-2-methylpyrimidine diphosphate + 4-Methyl-5-(2-phosphooxyethyl)thiazole <=> Thiamin monophosphate. 4-Amino-5-hydroxymethyl-2-methylpyrimidine diphosphate + 4-Methyl-5-(2-phosphooxyethyl)thiazole <=> Diphosphate + Thiamin monophosphate (R03223, EC 2.5.1.3). Catalysed by thiamine-phosphate pyrophosphorylase: C9I47_2750.

Serine biosynthesis, glycerate-3P => serine (module M00020, partly present):
Step 1: 3-Phospho-D-glycerate <=> 3-Phosphonooxypyruvate. 3-Phospho-D-glycerate + NAD+ <=> 3-Phosphonooxypyruvate + NADH + H+ (R01513, EC 1.1.1.95). Catalysed by D-3-phosphoglycerate dehydrogenase / 2-oxoglutarate reductase: C9I47_2273.
Step 2: 3-Phosphonooxypyruvate <=> O-Phospho-L-serine. O-Phospho-L-serine + 2-Oxoglutarate <=> 3-Phosphonooxypyruvate + L-Glutamate (R04173, EC 2.6.1.52). Catalysed by phosphoserine aminotransferase: C9I47_1688.
Step 3: O-Phospho-L-serine <=> L-Serine. Reaction R00582. No gene is listed for this step.

C10-C20 isoprenoid biosynthesis, bacteria (module M00364, partly present):
Step 1: Dimethylallyl diphosphate + Isopentenyl diphosphate <=> Geranyl diphosphate. Dimethylallyl diphosphate + Isopentenyl diphosphate <=> Diphosphate + Geranyl diphosphate (R01658, EC 2.5.1.1). Catalysed by farnesyl diphosphate synthase: C9I47_1094.
Step 2: Geranyl diphosphate + Isopentenyl diphosphate <=> trans,trans-Farnesyl diphosphate. Geranyl diphosphate + Isopentenyl diphosphate <=> Diphosphate + trans,trans-Farnesyl diphosphate (R02003, EC 2.5.1.10). Catalysed by farnesyl diphosphate synthase: C9I47_1094.
Step 3: trans,trans-Farnesyl diphosphate + Isopentenyl diphosphate <=> Geranylgeranyl diphosphate. Reaction R02061. No gene is listed for this step.

Acylglycerol degradation (module M00098, partly present):
Step 1: Triacylglycerol <=> 1,2-Diacyl-sn-glycerol. Triacylglycerol + H2O <=> 1,2-Diacyl-sn-glycerol + Fatty acid (R02250, EC 3.1.1.3). Catalysed by triacylglycerol lipase: C9I47_0273.
Step 2: 1,2-Diacyl-sn-glycerol <=> 1-Acylglycerol. 1,2-Diacyl-sn-glycerol + H2O <=> 1-Acylglycerol + Fatty acid (R02687, EC 3.1.1.3). Catalysed by triacylglycerol lipase: C9I47_0273.
Step 3: 1-Acylglycerol <=> Glycerol. Reaction R01351. No gene is listed for this step.

Guanine ribonucleotide degradation, GMP => Urate (module M00959, partly present):
Step 1: GMP <=> Guanosine. GMP + H2O <=> Guanosine + Orthophosphate (R01227, EC 3.1.3.5). Catalysed by 5'-nucleotidase: C9I47_1488; 5'/3'-nucleotidase: C9I47_2152.
Step 2: Guanosine <=> Guanine. Guanosine + Orthophosphate <=> Guanine + alpha-D-Ribose 1-phosphate (R02147, EC 2.4.2.1). Catalysed by purine-nucleoside/S-methyl-5'-thioadenosine phosphorylase / adenosine deaminase: C9I47_2560.
Step 3: Guanine <=> Xanthine. Reaction R01676. No gene is listed for this step.
Step 4: Xanthine <=> Urate. Reaction R02103 or R02107. No gene is listed for this step.

UDP-GalNAcA biosynthesis, UDP-GlcNAc => UDP-GalNAcA (module M01036, partly present):
Step 1: UDP-N-acetyl-alpha-D-glucosamine <=> UDP-N-acetyl-2-amino-2-deoxy-D-glucuronate. UDP-N-acetyl-alpha-D-glucosamine + 2 NAD+ + H2O <=> UDP-N-acetyl-2-amino-2-deoxy-D-glucuronate + 2 NADH + 2 H+ (R00421, EC 1.1.1.136). Catalysed by UDP-N-acetyl-D-glucosamine/UDP-N-acetyl-D-galactosamine dehydrogenase: C9I47_2025, C9I47_2073.
Step 2: UDP-N-acetyl-2-amino-2-deoxy-D-glucuronate <=> UDP-N-acetyl-D-galactosaminuronic acid. Reaction R08706. No gene is listed for this step.
